One subsystem of L_lactis_310 (DriesClose/Validation-PaRMMoSaHN), a genome-scale metabolic model of an organism or community that the file does not name: 42 reactions and 2 genes.

- H2O + NADP + 2,5-Dioxopentanoate ⇌ 2 H+ + 2-Oxoglutarate + NADPH in the cytosol. 2,5-dioxopentanoate:NADP+ 5-oxidoreductase (EC 1.2.1.3, 1.1.1.70), encoded by MAHDIM_12250. KEGG R00264; MetaNetX MNXR106443.
- H2O + NAD + Acetaldehyde → 2 H+ + NADH + Acetate in the cytosol. Acetaldehyde:NAD+ oxidoreductase (EC 1.2.1.3, 1.1.1.70), encoded by MAHDIM_12250. KEGG R00710; MetaNetX MNXR95749.
- 2 H+ + NADH + beta-Alanine ⇌ H2O + NAD + 3-Aminopropanal in the cytosol. 3-aminopropanal:NAD+ oxidoreductase (EC 1.2.1.3, 1.1.1.70), encoded by MAHDIM_12250. KEGG R00904; MetaNetX MNXR95748.
- H2O + NAD + D-Glyceraldehyde → 2 H+ + NADH + Glycerate in the cytosol. D-Glyceraldehyde:NAD+ oxidoreductase (EC 1.2.1.3, 1.1.1.70), encoded by MAHDIM_12250. KEGG R01752; MetaNetX MNXR100310.
- H2O + NADP + 4-Aminobutanal → 2 H+ + NADPH + GABA in the cytosol. 4-Aminobutyraldehyde:NAD+ oxidoreductase (EC 1.2.1.3, 1.1.1.70), encoded by MAHDIM_12250. KEGG R01986; MetaNetX MNXR94991.
- H2O + O2 + Tryptamine → NH3 + H2O2 + Indoleacetaldehyde in the cytosol. Tryptamine:oxygen oxidoreductase(deaminating)(flavin-containing) (EC 1.4.3.4, 1.4.3.9), encoded by MAHDIM_01715. KEGG R02173; MetaNetX MNXR104952.
- H2O + NAD + Indoleacetaldehyde ⇌ 2 H+ + NADH + Indoleacetate in the cytosol. Indole-3-acetaldehyde:NAD+ oxidoreductase (EC 1.2.1.3, 1.1.1.70), encoded by MAHDIM_12250. KEGG R02678; MetaNetX MNXR95744.
- H2O + O2 + Tyramine → NH3 + H2O2 + 4-Hydroxyphenylacetaldehyde in the cytosol. Tyramine:oxygen oxidoreductase(deaminating)(flavin-containing) (EC 1.4.3.4, 1.4.3.9), encoded by MAHDIM_01715. KEGG R02382; MetaNetX MNXR104996.
- H2O + O2 + Aminoacetone → NH3 + H2O2 + 2-Oxopropanal in the cytosol. Aminoacetone:oxygen oxidoreductase(deaminating)(flavin-containing) (EC 1.4.3.4, 1.4.3.9), encoded by MAHDIM_01715. KEGG R02529; MetaNetX MNXR95149.
- H2O + NAD + 2-Oxopropanal → 2 H+ + Pyruvate + NADH in the cytosol. ALDEHYDE DEHYDROGENASE (EC 1.2.1.3, 1.1.1.70), encoded by MAHDIM_12250.
- H2O + O2 + Arterenol → NH3 + H2O2 + 3,4-Dihydroxymandelaldehyde in the cytosol. 4-[(1R)-2-Amino-1-hydroxyethyl]-1,2-benzenediol:oxygen oxidoreductase(deaminating)(flavin-containing) (EC 1.4.3.4, 1.4.3.9), encoded by MAHDIM_01715. KEGG R02532; MetaNetX MNXR94988.
- H2O + NAD + 3,4-Dihydroxymandelaldehyde ⇌ 2 H+ + NADH + Dihydroxymandelic acid in the cytosol. 3,4-Dihydroxymandelaldehyde:NAD+ oxidoreductase (EC 1.2.1.3, 1.1.1.70), encoded by MAHDIM_12250. KEGG R04882; MetaNetX MNXR109188.
- H2O + NAD + 4-Aminobutanal → 2 H+ + NADH + GABA in the cytosol. 4-aminobutanal:NAD+ 1-oxidoreductase (EC 1.2.1.3, 1.1.1.70), encoded by MAHDIM_12250. KEGG R02549; MetaNetX MNXR95191.
- H2O + O2 + Phenethylamine → NH3 + H2O2 + alpha-Tolualdehyde in the cytosol. Phenethylamine:oxygen oxidoreductase (deaminating) (EC 1.4.3.4, 1.4.3.9), encoded by MAHDIM_01715. KEGG R02613; MetaNetX MNXR102461.
- H2O + O2 + Serotonin → NH3 + H2O2 + 5-Hydroxyindoleacetaldehyde in the cytosol. 5-Hydroxytryptamine:oxygen oxidoreductase(deaminating)(flavin-containing) (EC 1.4.3.4, 1.4.3.9), encoded by MAHDIM_01715. KEGG R02908; MetaNetX MNXR95082.
- H2O + NAD + 5-Hydroxyindoleacetaldehyde ⇌ 2 H+ + NADH + 5-Hydroxyindoleacetate in the cytosol. 5-Hydroxyindoleacetaldehyde:NAD+ oxidoreductase (EC 1.2.1.3, 1.1.1.70), encoded by MAHDIM_12250. KEGG R04903; MetaNetX MNXR109205.
- H2O + O2 + L-Adrenaline → H2O2 + Methanamine + 3,4-Dihydroxymandelaldehyde in the cytosol. 4-[(1R)-1-Hydroxy-2-(methylamino)ethyl]-1,2-benzenediol:oxygen oxidoreductase(deaminating)(flavin-containing) (EC 1.4.3.4, 1.4.3.9), encoded by MAHDIM_01715. KEGG R02919; MetaNetX MNXR107825.
- H2O + NAD + 2-Propyn-1-al ⇌ 2 H+ + NADH + Propynoate in the cytosol. 2-Propyn-1-al:NAD+ oxidoreductase (EC 1.2.1.3, 1.1.1.70), encoded by MAHDIM_12250. KEGG R02940; MetaNetX MNXR107839.
- 2 H2O + NAD + Glucurone → 3 H+ + NADH + D-Glucarate in the cytosol. D-Glucuronolactone:NAD+ oxidoreductase (EC 1.2.1.3, 1.1.1.70), encoded by MAHDIM_12250. KEGG R02957; MetaNetX MNXR95753.
- H2O + NAD + 4-Trimethylammoniobutanal ⇌ 2 H+ + NADH + gamma-butyrobetaine in the cytosol. 4-Trimethylammoniobutanal:NAD+ 1-oxidoreductase (EC 1.2.1.3, 1.1.1.70), encoded by MAHDIM_12250. KEGG R03283; MetaNetX MNXR108074.
- H2O + NAD + 3-Oxo-2-methylpropanoate ⇌ 2 H+ + NADH + Methylmalonate in the cytosol. (S)-Methylmalonate semialdehyde:NAD+ oxidoreductase (EC 1.2.1.3, 1.1.1.70), encoded by MAHDIM_12250.
- H2O + O2 + N-Acetylputrescine → NH3 + H2O2 + N4-Acetylaminobutanal in the cytosol. N-Acetylputrescine:oxygen oxidoreductase(deaminating)(flavin-containing) (EC 1.4.3.4, 1.4.3.9), encoded by MAHDIM_01715. KEGG R04025; MetaNetX MNXR95900.
- H2O + NAD + N4-Acetylaminobutanal ⇌ 2 H+ + NADH + 4-Acetamidobutanoate in the cytosol. N4-Acetylaminobutanal:NAD+ oxidoreductase (EC 1.2.1.3, 1.1.1.70), encoded by MAHDIM_12250. KEGG R05050; MetaNetX MNXR101805.
- H2O + NAD + Imidazole acetaldehyde ⇌ 2 H+ + NADH + 4-Imidazoleacetate in the cytosol. Imidazole acetaldehyde:NAD+ oxidoreductase (EC 1.2.1.3, 1.1.1.70), encoded by MAHDIM_12250. KEGG R04065; MetaNetX MNXR95745.
- H2O + O2 + Dopamine → NH3 + H2O2 + Protocatechuatealdehyde in the cytosol. 4-(2-Aminoethyl)-1,2-benzenediol:oxygen oxidoreductase(deaminating)(flavin-containing) (EC 1.4.3.4, 1.4.3.9), encoded by MAHDIM_01715. KEGG R04300; MetaNetX MNXR94989.
- H2O + NAD + Protocatechuatealdehyde ⇌ 2 H+ + NADH + Homoprotocatechuate in the cytosol. 3,4-Dihydroxyphenylacetaldehyde:NAD+ oxidoreductase (EC 1.2.1.3, 1.1.1.70), encoded by MAHDIM_12250. KEGG R03300; MetaNetX MNXR94831.
- H2O + NAD + 3alpha,7alpha-Dihydroxy-5beta-cholestan-26-al ⇌ 2 H+ + NADH + 3alpha,7alpha-Dihydroxy-5beta-cholestanate in the cytosol. 3alpha,7alpha-Dihydroxy-5beta-cholestan-26-al:NAD+ oxidoreductase (EC 1.2.1.3, 1.1.1.70), encoded by MAHDIM_12250. KEGG R04506; MetaNetX MNXR108934.
- H2O + O2 + 3-Methylhistamine → NH3 + H2O2 + Methylimidazoleacetaldehyde in the cytosol. N-Methylhistamine:oxygen oxidoreductase (deaminating) (copper-containing) (EC 1.4.3.4, 1.4.3.9), encoded by MAHDIM_01715. KEGG R04674; MetaNetX MNXR109037.
- H2O + O2 + 3-Methoxytyramine → NH3 + H2O2 + 3-Methoxy-4-hydroxyphenylacetaldehyde in the cytosol. 3-Methoxytyramine:oxygen oxidoreductase (deaminating) (copper-containing) (EC 1.4.3.4, 1.4.3.9), encoded by MAHDIM_01715. KEGG R04890; MetaNetX MNXR94931.
- H2O + O2 + L-Normetanephrine → NH3 + H2O2 + 3-Methoxy-4-hydroxyphenylglycolaldehyde in the cytosol. L-Normetanephrine:oxygen oxidoreductase (deaminating) (copper-containing) (EC 1.4.3.4, 1.4.3.9), encoded by MAHDIM_01715. KEGG R04893; MetaNetX MNXR109198.
- H2O + NAD + 3-Methoxy-4-hydroxyphenylglycolaldehyde ⇌ 2 H+ + NADH + Vanillylmandelic acid in the cytosol. 3-Methoxy-4-hydroxyphenylglycolaldehyde:NAD+ oxidoreductase (EC 1.2.1.3, 1.1.1.70), encoded by MAHDIM_12250. KEGG R04891; MetaNetX MNXR109196.
- H2O + O2 + L-Metanephrine → H2O2 + Methanamine + 3-Methoxy-4-hydroxyphenylglycolaldehyde in the cytosol. L-Metanephrine:oxygen oxidoreductase (deaminating) (flavin-containing) (EC 1.4.3.4, 1.4.3.9), encoded by MAHDIM_01715. KEGG R04894; MetaNetX MNXR109199.
- O2 + 3-Hydroxykynurenamine → NH3 + H2O2 + Quinoline-4,8-diol in the cytosol. 3-Hydroxykynurenamine:oxygen oxidoreductase(deaminating)(flavin-containing) (EC 1.4.3.4, 1.4.3.9), encoded by MAHDIM_01715. KEGG R04907; MetaNetX MNXR94907.
- O2 + 5-Hydroxykynurenamine → NH3 + H2O2 + Quinoline-4,6-diol in the cytosol. 5-Hydroxykynurenamine:oxygen oxidoreductase(deaminating)(flavin-containing) (EC 1.4.3.4, 1.4.3.9), encoded by MAHDIM_01715.
- H2O + NAD + 2-Chloroethanal ⇌ 2 H+ + NADH + Chloroacetic acid in the cytosol. Chloroacetaldehyde:NAD+ oxidoreductase (EC 1.2.1.3, 1.1.1.70), encoded by MAHDIM_12250. KEGG R05286; MetaNetX MNXR109457.
- H2O + NAD + Perillaldehyde ⇌ 2 H+ + NADH + Perillic acid in the cytosol. Aldehyde:NAD+ oxidoreductase (EC 1.2.1.3, 1.1.1.70), encoded by MAHDIM_12250. KEGG R06366; MetaNetX MNXR110183.
- H2O + NAD + octanal ⇌ 2 H+ + NADH + octanoate in the cytosol. 1-octanal dehydrogenase (NAD+) (EC 1.2.1.3, 1.1.1.70), encoded by MAHDIM_12250. MetaNetX MNXR95760.
- H2O + NAD + 1-Octanal ⇌ 2 H+ + NADH + octanoate in the cytosol. fatty aldehyde dehydrogenase (EC 1.2.1.3, 1.1.1.70), encoded by MAHDIM_12250.
- H2O + O2 + Didemethylcitalopram → NH3 + H2O2 + Citalopram aldehyde in the cytosol. didemethylcitalopram:oxygen oxidoreductase(deaminating)(flavin-containing) (EC 1.4.3.4, 1.4.3.9), encoded by MAHDIM_01715. KEGG R08348; MetaNetX MNXR97217.
- H2O + O2 + Citalopram → H2O2 + Citalopram aldehyde + (CH3)2NH in the cytosol. Citalopram:oxygen oxidoreductase(deaminating)(flavin-containing) (EC 1.4.3.4, 1.4.3.9), encoded by MAHDIM_01715. KEGG R08346; MetaNetX MNXR111897.
- H2O + O2 + Demethylcitalopram → H2O2 + Methanamine + Citalopram aldehyde in the cytosol. Demethylcitalopram:oxygen oxidoreductase(deaminating)(flavin-containing) (EC 1.4.3.4, 1.4.3.9), encoded by MAHDIM_01715. KEGG R08347; MetaNetX MNXR111898.
- H2O + NAD + 3-Butyn-1-al ⇌ 2 H+ + NADH + 3-Butynoate in the cytosol. 3-Butyn-1-al:NAD+ oxidoreductase (EC 1.2.1.3, 1.1.1.70), encoded by MAHDIM_12250.

Genes: MAHDIM_12250, MAHDIM_01715

Subsystem: aromatic biogenic amine degradation (bacteria)